One subsystem of AGORA2 Bacillus thuringiensis serovar huazhongensis BGSC 4BD1, a genome-scale metabolic model of Bacillus thuringiensis serovar huazhongensis BGSC 4BD1, version 2.01: 11 reactions and 15 genes.

1. (R)-3-Hydroxybutanoyl-CoA:NADP+ oxidoreductase
   (R)-3-hydroxybutanoyl-CoA(4-) + Nicotinamide adenine dinucleotide phosphate ⇌ Acetoacetyl-CoA + proton + Nicotinamide adenine dinucleotide phosphate - reduced  (cytosol)
   Genes: BTHUR0011_RS06090
   MetaNetX MNXR11014

2. Formate Dehydrogenase, EC 1.2.1.2
   Formate + Nicotinamide adenine dinucleotide → Carbon dioxide + Nicotinamide adenine dinucleotide - reduced  (cytosol)
   Genes: (BTHUR0011_RS16920 or BTHUR0011_RS02660) or (BTHUR0011_RS02655 or BTHUR0011_RS16935)
   Rhea 15988; KEGG R00519; MetaNetX MNXR99475

3. glu-L[c]:ferredoxin oxidoreductase (transaminating), EC 1.4.7.1
   Oxidized ferredoxin + 2 L-glutamate ⇌ 2-Oxoglutarate + Reduced ferredoxin + L-glutamine  (cytosol)
   Genes: 527030.3.4903_5.peg
   MetaNetX MNXR35431

4. Glyoxylate synthase, reversible, EC 2.3.3.9
   Coenzyme A + proton + L-malate ⇌ Acetyl-CoA + glyoxylate + Water  (cytosol)
   Genes: 527030.3.2460_44.peg
   MetaNetX MNXR3388

5. Glyoxylate Oxidase
   glyoxylate + Water + Nicotinamide adenine dinucleotide → 2 proton + Nicotinamide adenine dinucleotide - reduced + oxalate(2-)  (cytosol)
   Genes: BTHUR0011_RS17015 or BTHUR0011_RS05935
   MetaNetX MNXR100304

6. Glycolate dehydrogenase (NAD), EC 1.1.1.26
   glyoxylate + proton + Nicotinamide adenine dinucleotide - reduced → glycolate + Nicotinamide adenine dinucleotide  (cytosol)
   Genes: (BTHUR0011_RS06600 or BTHUR0011_RS23710) and (BTHUR0011_RS23710 or BTHUR0011_RS06600)
   MetaNetX MNXR2759

7. Glycolate oxidase, EC 1.1.3.15
   glycolate + O2 → glyoxylate + Hydrogen peroxide  (cytosol)
   Genes: unknown gene and BTHUR0011_RS05990
   Rhea 25314; KEGG R00475; MetaNetX MNXR100338

8. Glycolate Dehydrogenase (NADP), EC 1.1.1.79
   glyoxylate + proton + Nicotinamide adenine dinucleotide phosphate - reduced → glycolate + Nicotinamide adenine dinucleotide phosphate  (cytosol)
   Genes: (BTHUR0011_RS23710 or BTHUR0011_RS06600) and (BTHUR0011_RS06600 or BTHUR0011_RS23710)
   Rhea 10995; KEGG R00465; MetaNetX MNXR100332

9. Phosphoglycolate Phosphatase, EC 3.1.3.18
   2-phosphonatoglycolate(3-) + Water → glycolate + hydrogenphosphate  (cytosol)
   Genes: BTHUR0011_RS10130 or BTHUR0011_RS13625
   MetaNetX MNXR4193

10. tartronate semialdehyde reductase irreversible
   2-Hydroxy-3-oxopropanoate + proton + Nicotinamide adenine dinucleotide - reduced → D-glycerate + Nicotinamide adenine dinucleotide  (cytosol)
   Genes: BTHUR0011_RS19325

11. tartronate semialdehyde reductase, NADP, EC 1.1.1.60
   2-Hydroxy-3-oxopropanoate + proton + Nicotinamide adenine dinucleotide phosphate - reduced ⇌ D-glycerate + Nicotinamide adenine dinucleotide phosphate  (cytosol)
   Genes: BTHUR0011_RS19325
   MetaNetX MNXR6034

Subsystem: Glyoxylate and dicarboxylate metabolism